Pathway: Glycerolipid metabolism - Chlamydia trachomatis E/SotonE8
KEGG pathway ctrs00561
Organism: Chlamydia trachomatis E/SotonE8 (Prokaryotes > Bacteria > Chlamydiota > Chlamydia)
The steps and any description are KEGG's general ones. This genome's genes are matched to them by orthology.
Class: Metabolism > Lipid metabolism

[Triacylglycerol biosynthesis (module M00089, partly present)]
1) sn-Glycerol 3-phosphate => 1-Acyl-sn-glycerol 3-phosphate. sn-Glycerol 3-phosphate + Acyl-CoA <=> 1-Acyl-sn-glycerol 3-phosphate + CoA (R00851, EC 2.3.1.15). Catalysed by glycerol-3-phosphate O-acyltransferase: SOTONE8_00865.
2) 1-Acyl-sn-glycerol 3-phosphate => Phosphatidate. Phosphatidate + CoA <=> 1-Acyl-sn-glycerol 3-phosphate + Acyl-CoA (R02241, EC 2.3.1.51). Catalysed by 1-acyl-sn-glycerol-3-phosphate acyltransferase: SOTONE8_00484, SOTONE8_00834.
3) Phosphatidate => 1,2-Diacyl-sn-glycerol. Reaction R02239. No gene is listed for this step.
4) 1,2-Diacyl-sn-glycerol => Triacylglycerol. Reaction R02251. No gene is listed for this step.

[Further reactions]
  Acyl-[acyl-carrier protein] => Acyl phosphate. Acyl-[acyl-carrier protein] + Orthophosphate <=> Acyl phosphate + Acyl-carrier protein (R12240, EC 2.3.1.274). Catalysed by phosphate acyltransferase: SOTONE8_00870.
